One subsystem of bin34.mdl (vicru93/Community-scale-metabolic-modelling-in-AD), a genome-scale metabolic model of an organism or community that the file does not name: 4 reactions and 7 genes.
The model file names no subsystems; reactions are grouped by the subsystem or pathway that their identifiers have in BiGG, VMH, KEGG or MetaCyc, so a group may be only a fragment of its pathway.

- Tartrate => H2O + Oxaloacetate in the cytosol. (R,R)-tartrate hydro-lyase (oxaloacetate-forming) (EC 4.2.1.32), encoded by bin34.fa_assembly.RAST.CDS.938 and bin34.fa_assembly.RAST.CDS.1870 and bin34.fa_assembly.RAST.CDS.1131.
- 2 L-Glutamate + 2 Oxidizedferredoxin <=> 2-Oxoglutarate + L-Glutamine + 2 H+ + 2 Reducedferredoxin in the cytosol. L-Glutamate:ferredoxin oxidoreductase (transaminating) (EC 1.4.7.1), encoded by bin34.fa_assembly.RAST.CDS.235 and bin34.fa_assembly.RAST.CDS.235_mRNA.
- NAD + Formate => NADH + CO2 in the cytosol. Formate:NAD+ oxidoreductase (EC 1.17.1.9, 1.2.1.2), encoded by bin34.fa_assembly.RAST.CDS.1666 and bin34.fa_assembly.RAST.CDS.1666_mRNA.
- Oxalate + NADH + 2 H+ => H2O + NAD + Glyoxalate in the cytosol. aldehyde dehydrogenase (glyoxylate, NAD), no gene assigned.

Genes: bin34.fa_assembly.RAST.CDS.938, bin34.fa_assembly.RAST.CDS.1870, bin34.fa_assembly.RAST.CDS.1131, bin34.fa_assembly.RAST.CDS.235, bin34.fa_assembly.RAST.CDS.235_mRNA, bin34.fa_assembly.RAST.CDS.1666, bin34.fa_assembly.RAST.CDS.1666_mRNA

Subsystem: Glyoxylate and dicarboxylate metabolism